Exchange and demand reactions in an organism or community that the file does not name
Subsystem of Model Exported from COBRA Toolbox (jensenlab/BacterAI), a genome-scale metabolic model of an organism or community that the file does not name. It holds 156 reactions.

Boundary reactions, extracellular space, both ways: Lactose; D-Fructose; Trehalose; L-Ascorbate; D-Glucose; Galactose; Maltose; Cellobiose; D-Mannose; Sucrose; Salicin; Arbutin; Fructan; Galactosylglycerol; Galactinol; Epimelibiose; Melibiitol; Melibiose; Raffinose; Maltodextrin; Stachyose; Cyclomaltodextrin; Galactan(n=2); L-Malate | (S)-Malate; N-Acetylneuraminate; N-Acetyl-D-glucosamine; Succinate; Glycerol; D-Glycerate; Glycerophosphocholine; Glycerophosphoethanolamine; Methylglyoxal; L-Cystine; L-Alanine; L-Arginine; L-Aspartate; L-Asparagine; L-Cysteine; L-Glutamate; L-Glutamine; Glycine; L-Histidine; L-Isoleucine; L-Leucine; L-Lysine; L-Methionine; L-Phenylalanine; L-Proline; L-Serine; L-Threonine; L-Tryptophan; L-Tyrosine; L-Valine; Shikimate; XTP; dCMP; Adenine; Guanine; Uracil; Xanthine; Cytosine; Thymine; Adenosine; Inosine; Uridine; Deoxyguanosine; Guanosine; Cytidine; Deoxyuridine; Deoxyadenosine; Deoxycytidine; Deoxyinosine; ITP; ADP-ribose; 2',3'-Cyclic UMP; 2',3'-Cyclic CMP; 2',3'-Cyclic GMP; 2',3'-Cyclic AMP; L-Xylulose; 4-Aminobenzoate; BIOT; Folate; Nicotinamide; Niacin; NADP; NAD; Cobinamide; Pantothenate; Pyridoxal; Pyridoxamine; Pyridoxine; Riboflavin; Thiamin; Putrescine; 1,2-Propanediol; Arsenate; Cobalt; Fluoride; Fe2+; Mg; Mn2+; Sodium (Na+); Zinc; Phosphate; Ammonium; Nitrite; Formate; Nitrate; Sulfate; H2CO3; H2O; CO2; Oxygen; Superoxide anion.

Boundary reactions, extracellular space, leaves the system: H+.

Boundary reactions, cytosol, leaves the system: Glycolaldehyde; N-Acetyl-L-glutamate; Glycerone; L-Inositol; Geranylgeranyl diphosphate; D-Aspartate; (S)-4,5-Dihydroxypentane-2,3-dione; 5-Methyltetrahydrofolate; Putrescine; Dextran(n=3); Dextrin(n=3); BIOT; Reduced ferredoxin; Reduced thioredoxin; Guanosine 3'-diphosphate 5'-triphosphate; Dodecanoate; cis-3-Decenoyl-[acyl-carrier protein]; Sorbitol; D-Mannose; Hydroquinone; Salicyl alcohol; Oxidized glutathione; DNA 5-methylcytosine; Choline; Ethanolamine; Siroheme; Triphosphate; dialurate; Propanoate; Phosphatidyl-N-methylethanolamine; Formamide; D-lactate; (R,R)-2,3-Butanediol; Arsenite; Cobamide coenzyme; Ammonium.

Boundary reactions, cytosol, both ways: tRNA(Met); tRNA(Asn); tRNA(Ala); tRNA(Glu); DNA cytosine.